# Sulfur relay system - Curtobacterium sp. C1
KEGG pathway curz04122
Organism: Curtobacterium sp. C1 (Prokaryotes > Bacteria > Actinomycetota > Curtobacterium)
Projected from a reference pathway through KEGG orthologs, so not all of it need apply to this organism.
Only part of this genome's gene assignments is listed here.
Class: Genetic Information Processing > Folding, sorting and degradation

Ubiquitin and ubiquitin-like proteins (Ubls) are signalling messengers that control many cellular functions, such as cell proliferation, apoptosis, and DNA repair. It is suggested that Ub-protein modification evolved from prokaryotic sulfurtransfer systems. Molybdenum cofactor (Moco) and thiamin are sulfur-containing cofactors whose biosynthesis includes a key sulfur transfer step that uses unique sulfur carrier proteins, MoaD and ThiS. Ubiquitin, MoaD, and ThiS are all structurally related proteins whose C-termini are activated through adenylation by homologous E1-like enzymes. s2T biosynthesis may share similar chemistry with Moco and thiamin synthesis. In Saccharomyces cerevisiae, Urm1 and Uba4 function as part of a ubl protein conjugation system, though they have sequence homology to bacterial sulfur-transfer enzymes and the ability to function in sulfur transfer.

Genes
* mnmA (LQK89_04660): tRNA-uridine 2-sulfurtransferase [K00566; EC 2.8.1.13]
* LQK89_13085: hypothetical protein [K01011; EC 2.8.1.1, 2.8.1.2]
* moaC (LQK89_03360): cyclic pyranopterin monophosphate synthase [K03637; EC 4.6.1.17]
* moaA (LQK89_12960): GTP 3',8-cyclase [K03639; EC 4.1.99.22]
